One subsystem of Mergem of new_model translated to metanetx (mergem v1.1.0) (natJimenez/eukaryo_methods), a genome-scale metabolic model of an organism or community that the file does not name: 4 reactions and 9 genes.
The model file names no subsystems; reactions are grouped by the subsystem or pathway that their identifiers have in BiGG, VMH, KEGG or MetaCyc, so a group may be only a fragment of its pathway.

1. Atp:Thiamine Phosphotransferase
   Thiamine Phosphate + Adp => Thiamin + Atp  (cytosol)
   Genes: fbl:Fbal_1599

2. Thiamine Pyrophosphokinase
   Atp + Thiamin <=> Amp + Tpp + H+  (cytosol)
   Genes: cow:Calow_1550

3. Thiamin Diphosphate Phosphohydrolase
   Tpp + H2O <=> Phosphate + H+ + Thiamine Phosphate  (cytosol)
   Genes: sro:Sros_6690 or trq:TRQ2_0909

4. Rxnqt-4191.D
   H2O + Thiamine Phosphate => Phosphate + H+ + Thiamin  (cytosol)
   Genes: sro:Sros_6690 or pspi:PS2015_2589 or lcp:LC55x_4547 or tol:TOL_0628 or bfw:B5J99_18605 or saga:M5M_18020

Subsystem: Thiamine metabolism